AGORA 1.03 Parabacteroides gordonii DSM 23371: Miscellaneous
Organism: Parabacteroides gordonii DSM 23371
3 reactions and 2 genes.

- carbon dioxide + Water ⇌ proton + Bicarbonate in the cytosol. Carboxylic Acid Dissociation, encoded by g.207225.CDS.4414.
- Water + triphosphate(5-) → proton + hydrogenphosphate + Diphosphate in the cytosol. Inorganic Triphosphatase (EC 3.6.1.25), no gene assigned.
- Hydrogen peroxide + methanol → formaldehyde + 2 Water in the cytosol. Peroxidase (Multiple Substrates) (EC 1.11.1.21, 1.11.1.6, 1.11.1.7), encoded by g.207225.CDS.5248.

Genes: g.207225.CDS.4414, g.207225.CDS.5248